Lreu_draft_1 (Lactobacillus_reuteri_MM41A_GEM): Glycolysis / Gluconeogenesis
Organism: Limosilactobacillus reuteri
11 reactions and 19 genes.
The model file names no subsystems; reactions are grouped by the subsystem or pathway that their identifiers have in BiGG, VMH, KEGG or MetaCyc, so a group may be only a fragment of its pathway.

reaction | equation | compartment | EC | gene rule | PMID
Enolase | D-Glycerate 2-phosphate <-> H2O + Phosphoenolpyruvate | cytosol | 4.2.1.11 | MBLCLPDI_00429 | -
Pyruvate kinase | ADP + H+ + Phosphoenolpyruvate -> ATP + Pyruvate | cytosol | 2.7.1.40 | MBLCLPDI_00839 | -
L-lactate dehydrogenase | L-Lactate + NAD+ <-> H+ + NADH + Pyruvate | cytosol | 1.1.1.27 | LLMG_RS07210_missing or LLMG_RS02010_missing or MBLCLPDI_00803 | -
Pyruvate dehydrogenase | CoA + NAD+ + Pyruvate -> Acetyl-CoA + CO2 + NADH | cytosol | 1.2.1.-, 1.2.1.51, 1.2.4.1, 1.8.1.4, 2.3.1.12 | MBLCLPDI_00715 and MBLCLPDI_00714 and MBLCLPDI_00713 and MBLCLPDI_00716 | - Closed in the default model.
Fructose-bisphosphate aldolase | D-Fructose 1,6-bisphosphate <-> Dihydroxyacetone phosphate + Glyceraldehyde 3-phosphate | cytosol | 4.1.2.13 | MBLCLPDI_00256 | -
Triose-phosphate isomerase | Dihydroxyacetone phosphate <-> Glyceraldehyde 3-phosphate | cytosol | 5.3.1.1 | MBLCLPDI_00428 | -
Glyceraldehyde-3-phosphate dehydrogenase | Glyceraldehyde 3-phosphate + NAD+ + Phosphate <-> 3-Phospho-D-glyceroyl phosphate + H+ + NADH | cytosol | 1.2.1.12, 1.2.1.59 | LLMG_RS02785_missing or MBLCLPDI_00426 | -
Phosphoglycerate kinase | 3-Phospho-D-glycerate + ATP <-> 3-Phospho-D-glyceroyl phosphate + ADP | cytosol | 2.7.2.3 | MBLCLPDI_00427 | -
Hexokinase (D-glucose:ATP) | ATP + D-Glucose -> ADP + D-Glucose 6-phosphate + H+ | cytosol | 2.7.1.1, 2.7.1.2 | MBLCLPDI_01341 | -
Glucose-6-phosphate isomerase | D-Glucose 6-phosphate <-> D-Fructose 6-phosphate | cytosol | 5.3.1.9 | MBLCLPDI_00462 | -
Phosphoglycerate mutase | D-Glycerate 2-phosphate <-> 3-Phospho-D-glycerate | cytosol | 5.4.2.1, 5.4.2.11, 5.4.2.12 | MBLCLPDI_00688 or MBLCLPDI_00152 or LLMG_RS07955_missing | -